One subsystem of shewanella_lactate_anaerobic_pyruvate (Paras119/omics_integration), a genome-scale metabolic model of Shewanella oneidensis MR-1: 6 reactions.
The model file names no subsystems; reactions are grouped by the subsystem or pathway that their identifiers have in BiGG, VMH, KEGG or MetaCyc, so a group may be only a fragment of its pathway.

1. S-adenosylmethione:2-demethylmenaquinone methyltransferase
   S-Adenosyl-L-methionine + 2-Demethylmenaquinone 8 => Menaquinone 8 + H+ + S-Adenosyl-homocysteine  (cytosol)

2. thiazole phosphate synthesis
   ATP + L-Tyrosine + L-Cysteine + 1-deoxy-D-xylulose5-phosphate => AMP + 4-Hydroxy-benzylalcohol + CO2 + PPi + H2O + 4-Methyl-5--2-phosphoethyl-thiazole + L-Alanine + 2 H+  (cytosol)

3. protoporphyrinogen oxidase (anaerobic), EC 1.3.3.4
   ProtoporphyrinogenIX + 3 Fumarate => 3 Succinate + Protoporphyrin  (cytosol)

4. 4-amino-2-methyl-5-phosphomethylpyrimidine synthetase
   NAD + H2O + AIR => 4-Amino-5-phosphomethyl-2-methylpyrimidine + 2 Formate + 4 H+ + NADH  (cytosol)

5. 2-octaprenyl-6-methoxyphenol hydroxylase (anaerobic)
   3 H2O + NAD + 2-Octaprenyl-6-methoxyphenol + 2 ATP => NADH + 3 H+ + 2 ADP + 2-Octaprenyl-6-methoxy-1,4-benzoquinol + 2 Phosphate  (cytosol)

6. 2-Octaprenyl-3-methyl-6-methoxy-1,4-benzoquinol hydroxylase (anaerobic)
   NAD + 2 ATP + 2-Octaprenyl3-methyl-6-methoxy- 1,4-benzoquinol + 3 H2O => 2-Octaprenyl-3-methyl-5-hydroxy-6-methoxy-1,4-benzoquinol + 2 ADP + 2 Phosphate + 3 H+ + NADH  (cytosol)

Subsystem: Cofactor and Prosthetic Group Biosynthesis